Glycerophospholipid metabolism in Gardnerella vaginalis
Subsystem of 2702.468 (emmamglass/bacterialvaginosis_interactions), a genome-scale metabolic model of Gardnerella vaginalis. It holds 6 reactions and 5 genes.
The model file names no subsystems; reactions are grouped by the subsystem or pathway that their identifiers have in BiGG, VMH, KEGG or MetaCyc, so a group may be only a fragment of its pathway.
Gene identifiers with a prefix, such as gva:HMPREF0424_1234, appear to be sequence matches in KEGG and can belong to other species.

1. 1.1.1.8-RXN (rxn37873_c), EC 1.1.1.94
   NAD + Glycerol-3-phosphate <-> NADH + H+ + Glycerone-phosphate  (cytosol)
   Genes: gva:HMPREF0424_1234

2. Glycerol-3-Phosphate Dehydrogenase (Nad(P)+)-(Nadp) (rxn31786_c), EC 1.1.1.94
   NADP + Glycerol-3-phosphate <-> NADPH + H+ + Glycerone-phosphate  (cytosol)
   Genes: gva:HMPREF0424_1234

3. CTP:phosphatidate cytidyltransferase (rxn06043_c), EC 2.7.7.41
   1,2-diacyl-sn-glycerol 3-phosphate + CTP <-> PPi + CDP-diacylglycerol  (cytosol)
   Genes: gva:HMPREF0424_0805

4. CDPdiacylglycerol:sn-glycerol-3-phosphate 3-phosphatidyltransferase (rxn06045_c), EC 2.7.8.5
   CDP-diacylglycerol + Glycerol-3-phosphate <-> CMP + Phosphatidylglycerophosphate + H+  (cytosol)
   Genes: gva:HMPREF0424_0840 or gva:HMPREF0424_1023

5. Cdp-Diacylglycerol:Phosphatidylglycerol 3-Phosphatidyltransferase (rxn06081_c), EC 2.7.8.-
   Phosphatidylglycerol + CDP-diacylglycerol <-> Cardiolipin + CMP + H+  (cytosol)
   Genes: gva:HMPREF0424_0802

6. CTP:sn-glycerol-3-phosphate cytidylyltransferase (rxn00621_c), EC 2.7.7.39
   CTP + Glycerol-3-phosphate <-> PPi + CDPglycerol  (cytosol)